Pathway: Metabolic pathways - Aliarcobacter cryaerophilus (part 4 of 5)
KEGG pathway acre01100
Organism: Aliarcobacter cryaerophilus (Prokaryotes > Bacteria > Campylobacterota > Aliarcobacter)
The steps and any description are KEGG's general ones. This genome's genes are matched to them by orthology.

Isoleucine biosynthesis, pyruvate => 2-oxobutanoate (module M00535, partly present):
(2) (R)-2-Methylmalate <=> 2-Methylmaleate. (R)-2-Methylmalate <=> 2-Methylmaleate + H2O (R03896, EC 4.2.1.35). Catalysed by 3-isopropylmalate/(R)-2-methylmalate dehydratase large subunit: leuC; 3-isopropylmalate/(R)-2-methylmalate dehydratase small subunit: leuD.
(3) 2-Methylmaleate <=> D-erythro-3-Methylmalate. 2-Methylmaleate + H2O <=> D-erythro-3-Methylmalate (R03898, EC 4.2.1.35). Catalysed by 3-isopropylmalate/(R)-2-methylmalate dehydratase large subunit: leuC; 3-isopropylmalate/(R)-2-methylmalate dehydratase small subunit: leuD.
(4) D-erythro-3-Methylmalate <=> 2-Oxobutanoate. 2-Oxobutanoate + CO2 + NADH + H+ <=> D-erythro-3-Methylmalate + NAD+ (R00994, EC 1.1.1.85). Catalysed by 3-isopropylmalate dehydrogenase: leuB.

Lipoic acid biosynthesis, plants and bacteria, octanoyl-ACP => dihydrolipoyl-E2/H (module M00881, partly present):
(1) Octanoyl-[acp] <=> [Lipoyl-carrier protein E2]-N6-octanoyl-L-lysine. Reaction R12427. No gene is listed for this step.
(2) [Lipoyl-carrier protein E2]-N6-octanoyl-L-lysine <=> Enzyme N6-(dihydrolipoyl)lysine. [Lipoyl-carrier protein E2]-N6-octanoyl-L-lysine + [Fe-S] cluster scaffold protein carrying a [4Fe-4S]2+ cluster + 2 S-Adenosyl-L-methionine + 2 Reduced [2Fe-2S] ferredoxin + 8 H+ <=> Enzyme N6-(dihydrolipoyl)lysine + [Fe-S] cluster scaffold protein + 2 Hydrogen sulfide + 4 Fe2+ + 2 L-Methionine + 2 5'-Deoxyadenosine + 2 Oxidized [2Fe-2S] ferredoxin (R12423, EC 2.8.1.8). Catalysed by lipoyl synthase: lipA (ACRYA_0728).
(3) From the substrate of step 1: Octanoyl-[acp] <=> [Glycine cleavage system H]-N6-octanoyl-L-lysine. Octanoyl-[acp] + Glycine cleavage system H <=> [Glycine cleavage system H]-N6-octanoyl-L-lysine + Acyl-carrier protein (R12428, EC 2.3.1.181). Catalysed by lipoyl(octanoyl) transferase: lplA (ACRYA_0727).
(4) [Glycine cleavage system H]-N6-octanoyl-L-lysine <=> Dihydrolipoylprotein. [Glycine cleavage system H]-N6-octanoyl-L-lysine + [Fe-S] cluster scaffold protein carrying a [4Fe-4S]2+ cluster + 2 S-Adenosyl-L-methionine + 2 Reduced [2Fe-2S] ferredoxin + 8 H+ <=> Dihydrolipoylprotein + [Fe-S] cluster scaffold protein + 2 Hydrogen sulfide + 4 Fe2+ + 2 L-Methionine + 2 5'-Deoxyadenosine + 2 Oxidized [2Fe-2S] ferredoxin (R12424, EC 2.8.1.8). Catalysed by lipoyl synthase: lipA.

Serine biosynthesis, glycerate-3P => serine (module M00020, partly present):
(1) 3-Phospho-D-glycerate <=> 3-Phosphonooxypyruvate. 3-Phospho-D-glycerate + NAD+ <=> 3-Phosphonooxypyruvate + NADH + H+ (R01513, EC 1.1.1.95). Catalysed by D-3-phosphoglycerate dehydrogenase / 2-oxoglutarate reductase: serA (ACRYA_0223).
(2) 3-Phosphonooxypyruvate <=> O-Phospho-L-serine. Reaction R04173. No gene is listed for this step.
(3) O-Phospho-L-serine <=> L-Serine. O-Phospho-L-serine + H2O <=> L-Serine + Orthophosphate (R00582, EC 3.1.3.3). Catalysed by phosphoserine phosphatase: serB (ACRYA_1841).

Methionine degradation (module M00035, partly present):
(1) L-Methionine <=> S-Adenosyl-L-methionine. Orthophosphate + Diphosphate + S-Adenosyl-L-methionine <=> ATP + L-Methionine + H2O (R00177, EC 2.5.1.6). Catalysed by S-adenosylmethionine synthetase: metK (ACRYA_1522).
(2) S-Adenosyl-L-methionine <=> S-Adenosyl-L-homocysteine. S-Adenosyl-L-methionine + DNA cytosine <=> S-Adenosyl-L-homocysteine + 5-Methylcytosine in DNA (R04858, EC 2.1.1.37). Catalysed by DNA (cytosine-5)-methyltransferase 1: ACRYA_0043, ACRYA_0047.
(3) S-Adenosyl-L-homocysteine <=> L-Homocysteine. Reaction R00192. No gene is listed for this step.
(4) L-Serine + L-Homocysteine <=> L-Cystathionine. Reaction R01290. No gene is listed for this step.

UDP-Glc biosynthesis, Glc => UDP-Glc (module M00549, partly present):
(1) alpha-D-Glucose <=> alpha-D-Glucose 6-phosphate. Reaction R01786 or R02189. No gene is listed for this step.
(2) alpha-D-Glucose 6-phosphate <=> D-Glucose 1-phosphate. D-Glucose 1-phosphate <=> alpha-D-Glucose 6-phosphate (R00959, EC 5.4.2.2). Catalysed by phosphomannomutase / phosphoglucomutase: ACRYA_0787.
(3) D-Glucose 1-phosphate <=> UDP-glucose. UTP + D-Glucose 1-phosphate <=> Diphosphate + UDP-glucose (R00289, EC 2.7.7.9). Catalysed by UTP--glucose-1-phosphate uridylyltransferase: galU (ACRYA_0786).

Guanine ribonucleotide degradation, GMP => Urate (module M00959, partly present):
(1) GMP <=> Guanosine. GMP + H2O <=> Guanosine + Orthophosphate (R01227, EC 3.1.3.5). Catalysed by 5'/3'-nucleotidase: umpG.
(2) Guanosine <=> Guanine. Guanosine + Orthophosphate <=> Guanine + alpha-D-Ribose 1-phosphate (R02147, EC 2.4.2.1). Catalysed by purine-nucleoside/S-methyl-5'-thioadenosine phosphorylase / adenosine deaminase: ACRYA_0826; purine/pyrimidine-nucleoside phosphorylase: ACRYA_0689, ACRYA_1227.
(3) Guanine <=> Xanthine. Reaction R01676. No gene is listed for this step.
(4) Xanthine <=> Urate. Reaction R02103 or R02107. No gene is listed for this step.

GDP-DDmanHep biosynthesis, sedoheptulose-7P => GDP-DDmanHep (module M01028, partly present):
(1) Sedoheptulose 7-phosphate <=> D-glycero-alpha-D-manno-Heptose 7-phosphate (R09769, EC 5.3.1.28). Catalysed by D-sedoheptulose 7-phosphate isomerase: gmhA.
(2) D-glycero-alpha-D-manno-Heptose 7-phosphate <=> D-glycero-alpha-D-manno-Heptose 1,7-bisphosphate. Reaction R09770. No gene is listed for this step.
(3) D-glycero-alpha-D-manno-Heptose 1,7-bisphosphate <=> D-glycero-alpha-D-manno-Heptose 1-phosphate. D-glycero-alpha-D-manno-Heptose 1,7-bisphosphate + H2O <=> D-glycero-alpha-D-manno-Heptose 1-phosphate + Orthophosphate (R09771, EC 3.1.3.83). Catalysed by D-glycero-D-manno-heptose 1,7-bisphosphate phosphatase: gmhB.
(4) D-glycero-alpha-D-manno-Heptose 1-phosphate <=> GDP-D-glycero-alpha-D-manno-heptose. Reaction R09772. No gene is listed for this step.

Further reactions:
  Propenoyl-CoA <=> Propanoyl-CoA. Propanoyl-CoA + NADP+ <=> Propenoyl-CoA + NADPH + H+ (R00919, EC 1.3.1.-). Catalysed by acrylyl-CoA reductase (NADPH): ACRYA_1976.
  L-erythro-3-Methylmalyl-CoA <=> 2-Methylfumaryl-CoA. L-erythro-3-Methylmalyl-CoA <=> 2-Methylfumaryl-CoA + H2O (R05076, EC 4.2.1.148). Catalysed by 2-methylfumaryl-CoA hydratase: ACRYA_0277.
  7,9,12-Octaketide intermediate 3 <=> Octaketide bicyclic intermediate. 7,9,12-Octaketide intermediate 3 <=> Octaketide bicyclic intermediate + H2O (R09305, EC 4.-.-.-). Catalysed by cyclase: ACRYA_1223.
  2-Hydroxymuconate <=> gamma-Oxalocrotonate (R03966, EC 5.3.2.6). Catalysed by 4-oxalocrotonate tautomerase: ACRYA_1067.
  4-Hydroxy-2-oxopentanoate <=> Pyruvate + Acetaldehyde. Acetaldehyde + Pyruvate <=> 4-Hydroxy-2-oxopentanoate (R00750, EC 4.1.3.39). Catalysed by 4-hydroxy 2-oxovalerate aldolase: ACRYA_0716.
  2-Hydroxy-5-methyl-cis,cis-muconate <=> 2-Oxo-5-methyl-cis-muconate (R05389, EC 5.3.2.6). Catalysed by 4-oxalocrotonate tautomerase: ACRYA_1067.
  Pyruvate <=> Oxaloacetate. ATP + Pyruvate + HCO3- <=> ADP + Orthophosphate + Oxaloacetate (R00344, EC 6.4.1.1). Catalysed by pyruvate carboxylase subunit A: pycA (ACRYA_0598); pyruvate carboxylase subunit B: ACRYA_1805.
  2-Oxoglutarate <=> L-Glutamate. L-Glutamate + NADP+ + H2O <=> 2-Oxoglutarate + Ammonia + NADPH + H+ (R00248, EC 1.4.1.4). Catalysed by glutamate dehydrogenase (NADP+): gdhA (ACRYA_1681).
  D-Erythrose 4-phosphate + Glycerone phosphate <=> Sedoheptulose 1,7-bisphosphate. Sedoheptulose 1,7-bisphosphate <=> Glycerone phosphate + D-Erythrose 4-phosphate (R01829, EC 4.1.2.13). Catalysed by fructose-bisphosphate aldolase, class II: fbaA.
  5'-Methylthioadenosine <=> 5-Methylthio-D-ribose. 5'-Methylthioadenosine + H2O <=> Adenine + 5-Methylthio-D-ribose (R01401, EC 3.2.2.9). Catalysed by adenosylhomocysteine/aminodeoxyfutalosine nucleosidase: pfs.
  5'-Methylthioadenosine <=> S-Methyl-5-thio-D-ribose 1-phosphate. 5'-Methylthioadenosine + Orthophosphate <=> Adenine + S-Methyl-5-thio-D-ribose 1-phosphate (R01402, EC 2.4.2.28). Catalysed by purine-nucleoside/S-methyl-5'-thioadenosine phosphorylase / adenosine deaminase: ACRYA_0826.
  trans-Anhydromevalonate 5-phosphate <=> Isopentenyl phosphate. trans-Anhydromevalonate 5-phosphate <=> Isopentenyl phosphate + CO2 (R12895, EC 4.1.1.126). Catalysed by flavin prenyltransferase: ubiX (ACRYA_0698).
  L-2-Aminoadipate <=> 2-Oxoadipate. L-2-Aminoadipate + 2-Oxoglutarate <=> 2-Oxoadipate + L-Glutamate (R01939, EC 2.6.1.39). Catalysed by 2-aminoadipate transaminase: ACRYA_0364.
  alpha-D-Glucose 6-phosphate <=> beta-D-Glucose 6-phosphate (R02739, EC 5.3.1.9). Catalysed by glucose-6-phosphate isomerase: pgi.
  2-Phosphoglycolate <=> Glycolate. 2-Phosphoglycolate + H2O <=> Glycolate + Orthophosphate (R01334, EC 3.1.3.18). Catalysed by phosphoglycolate phosphatase: gph (ACRYA_0036), ACRYA_0931, ACRYA_1873.
  Glycolate + Oxygen <=> Glyoxylate + Hydrogen peroxide (R00475, EC 1.1.3.15). Catalysed by glycolate dehydrogenase FAD-linked subunit: ACRYA_0515; glycolate dehydrogenase iron-sulfur subunit: ACRYA_1122.
  Glyoxylate + L-Glutamate <=> 2-Oxoglutarate + Glycine. Glycine + 2-Oxoglutarate <=> Glyoxylate + L-Glutamate (R00372, EC 2.6.1.-). Catalysed by 2-aminoadipate transaminase: ACRYA_0364.
  Glyoxylate <=> Glycine. L-Alanine + Glyoxylate <=> Pyruvate + Glycine (R00369, EC 2.6.1.-). Catalysed by 2-aminoadipate transaminase: ACRYA_0364.
  Glycine <=> Ammonia. Glycine + Tetrahydrofolate + NAD+ <=> 5,10-Methylenetetrahydrofolate + Ammonia + CO2 + NADH + H+ (R01221, EC 1.4.1.27). Catalysed by dihydrolipoyl dehydrogenase: lpdA.
  Uridine <=> alpha-D-Ribose 1-phosphate. Uridine + Orthophosphate <=> Uracil + alpha-D-Ribose 1-phosphate (R01876, EC 2.4.2.2). Catalysed by purine/pyrimidine-nucleoside phosphorylase: ACRYA_0689, ACRYA_1227.
  D-Ribulose 1-phosphate <=> Glycerone phosphate. D-Ribulose 1-phosphate <=> Glycerone phosphate + Glycolaldehyde (R12696, EC 4.1.2.17). Catalysed by L-fuculose-phosphate aldolase: ACRYA_1036.
  Demethylmenaquinol <=> Menaquinol. Demethylmenaquinol + S-Adenosyl-L-methionine <=> Menaquinol + S-Adenosyl-L-homocysteine (R09736, EC 2.1.1.163). Catalysed by demethylmenaquinone methyltransferase / 2-methoxy-6-polyprenyl-1,4-benzoquinol methylase: ubiE (ACRYA_1328).
  4-Hydroxybenzoate + all-trans-Polyprenyl diphosphate <=> 4-Hydroxy-3-polyprenylbenzoate. all-trans-Polyprenyl diphosphate + 4-Hydroxybenzoate <=> 4-Hydroxy-3-polyprenylbenzoate + Diphosphate (R05000, EC 2.5.1.39). Catalysed by 4-hydroxybenzoate polyprenyltransferase: ubiA (ACRYA_1954).
  4-Hydroxy-3-polyprenylbenzoate <=> 2-Polyprenylphenol. 2-Polyprenylphenol + CO2 <=> 4-Hydroxy-3-polyprenylbenzoate (R04985, EC 4.1.1.98). Catalysed by 4-hydroxy-3-polyprenylbenzoate decarboxylase: menA (ACRYA_1652); flavin prenyltransferase: ubiX.
  2-Methoxy-6-all-trans-polyprenyl-1,4-benzoquinol <=> 5-Methoxy-2-methyl-3-(all-trans-polyprenyl)benzene-1,4-diol. S-Adenosyl-L-methionine + 2-Methoxy-6-all-trans-polyprenyl-1,4-benzoquinol <=> S-Adenosyl-L-homocysteine + 5-Methoxy-2-methyl-3-(all-trans-polyprenyl)benzene-1,4-diol (R09737, EC 2.1.1.201). Catalysed by demethylmenaquinone methyltransferase / 2-methoxy-6-polyprenyl-1,4-benzoquinol methylase: ubiE.
  UDP-glucose <=> UDP-glucuronate. UDP-glucose + H2O + 2 NAD+ <=> UDP-glucuronate + 2 NADH + 2 H+ (R00286, EC 1.1.1.22). Catalysed by UDPglucose 6-dehydrogenase: ACRYA_0137.
  3,4-Dihydroxy-L-phenylalanine <=> 4,5-seco-Dopa. 3,4-Dihydroxy-L-phenylalanine + Oxygen <=> 4,5-seco-Dopa (R08836, EC 1.13.11.-). Catalysed by 4,5-DOPA dioxygenase extradiol: ACRYA_1920.
  Coproporphyrin III <=> Fe-coproporphyrin III. Fe-coproporphyrin III + 2 H+ <=> Coproporphyrin III + Fe2+ (R11329, EC 4.99.1.9). Catalysed by protoporphyrin/coproporphyrin ferrochelatase: hemH1, hemH2.
  L-Leucine <=> 4-Methyl-2-oxopentanoate. L-Leucine + 2-Oxoglutarate <=> 4-Methyl-2-oxopentanoate + L-Glutamate (R01090, EC 2.6.1.42). Catalysed by branched-chain amino acid aminotransferase: ilvE.
  Oxaloacetate <=> L-Aspartate. L-Aspartate + 2-Oxoglutarate <=> Oxaloacetate + L-Glutamate (R00355, EC 2.6.1.1). Catalysed by aspartate aminotransferase: aspB.
  Anthraniloyl-CoA <=> 2-Methylquinolin-4-ol. Anthraniloyl-CoA + 2 Malonyl-CoA <=> 2-Methylquinolin-4-ol + 3 CO2 + 3 CoA (R12049, EC 2.3.1.-). Catalysed by acyl carrier protein: acpP1 (ACRYA_0232), acpP2 (ACRYA_0656), acpP3 (ACRYA_0668).
  Indoleglycerol phosphate <=> Indole. Indoleglycerol phosphate <=> Indole + D-Glyceraldehyde 3-phosphate (R02340, EC 4.2.1.20). Catalysed by tryptophan synthase alpha chain: trpA; tryptophan synthase beta chain: trpB1, trpB2.
  Acetate <=> Acetyl-CoA. ATP + Acetate + CoA <=> AMP + Diphosphate + Acetyl-CoA (R00235, EC 6.2.1.1). Catalysed by acetyl-CoA synthetase: ACRYA_0278.
  L-Histidine <=> Urocanate. L-Histidine <=> Urocanate + Ammonia (R01168, EC 4.3.1.3). Catalysed by histidine ammonia-lyase: ACRYA_0664.
  L-Threonine <=> 2-Oxobutanoate. L-Threonine <=> 2-Oxobutanoate + Ammonia (R00996, EC 4.3.1.19). Catalysed by threonine dehydratase: ilvA (ACRYA_0247).
  S-Adenosyl-L-homocysteine <=> S-Ribosyl-L-homocysteine. S-Adenosyl-L-homocysteine + H2O <=> S-Ribosyl-L-homocysteine + Adenine (R00194, EC 3.2.2.9). Catalysed by adenosylhomocysteine/aminodeoxyfutalosine nucleosidase: pfs.
  S-Ribosyl-L-homocysteine <=> L-Homocysteine. S-Ribosyl-L-homocysteine <=> (S)-4,5-Dihydroxypentane-2,3-dione + L-Homocysteine (R01291, EC 4.4.1.21). Catalysed by S-ribosylhomocysteine lyase: luxS (ACRYA_1881).
  7,8-Dihydroneopterin 3'-triphosphate <=> 6-Pyruvoyltetrahydropterin. 7,8-Dihydroneopterin 3'-triphosphate <=> 6-Pyruvoyltetrahydropterin + Triphosphate (R04286, EC 4.2.3.12). Catalysed by 6-pyruvoyltetrahydropterin/6-carboxytetrahydropterin synthase: queD.
  6-Amino-6-deoxyfutalosine <=> Futalosine. 6-Amino-6-deoxyfutalosine + H2O <=> Futalosine + Ammonia (R10695, EC 3.5.4.40). Catalysed by aminodeoxyfutalosine deaminase: ACRYA_1494.
  Ammonia <=> L-Glutamine. ATP + L-Glutamate + Ammonia <=> ADP + Orthophosphate + L-Glutamine (R00253, EC 6.3.1.2). Catalysed by glutamine synthetase: glnA (ACRYA_1367).
  (2R)-3-Sulfolactate <=> 3-Sulfopyruvate. (2R)-3-Sulfolactate + NAD+ <=> 3-Sulfopyruvate + NADH + H+ (R07136, EC 1.1.1.37). Catalysed by malate dehydrogenase: mdh.
  O-Phospho-L-homoserine <=> L-Threonine. O-Phospho-L-homoserine + H2O <=> L-Threonine + Orthophosphate (R01466, EC 4.2.3.1). Catalysed by threonine synthase: thrC (ACRYA_0242).
  1-Dephospho-KDO2-lipid A <=> 1-PEtN-KDO2-lipid A. Phosphatidylethanolamine + 1-Dephospho-KDO2-lipid A <=> Diacylglycerol + 1-PEtN-KDO2-lipid A (R12202, EC 2.7.8.43). Catalysed by lipid A ethanolaminephosphotransferase: ACRYA_2026.
  L-Serine <=> Pyruvate. L-Serine <=> Pyruvate + Ammonia (R00220, EC 4.3.1.19). Catalysed by threonine dehydratase: ilvA.
  8-Amino-7-(carboxyamino)nonanoate <=> Dethiobiotin. 8-Amino-7-(carboxyamino)nonanoate + ATP <=> Dethiobiotin + ADP + Orthophosphate (R12934, EC 6.3.3.3). Catalysed by dethiobiotin synthetase: bioD.
  CDP-4-dehydro-6-deoxy-D-glucose <=> CDP-4-dehydro-3,6-dideoxy-D-glucose. CDP-4-dehydro-3,6-dideoxy-D-glucose + NAD+ + H2O <=> CDP-4-dehydro-6-deoxy-D-glucose + NADH + H+ (R03391, EC 1.17.1.1). Catalysed by CDP-4-dehydro-6-deoxyglucose reductase, E1: ACRYA_0760.
  CDP-4-dehydro-6-deoxy-D-glucose <=> CDP-4-dehydro-3,6-dideoxy-D-glucose. CDP-4-dehydro-3,6-dideoxy-D-glucose + NADP+ + H2O <=> CDP-4-dehydro-6-deoxy-D-glucose + NADPH + H+ (R03392, EC 1.17.1.1). Catalysed by CDP-4-dehydro-6-deoxyglucose reductase, E1: ACRYA_0760.
  UDP-2-acetamido-2-deoxy-alpha-D-ribo-hex-3-uluronate <=> UDP-2-acetamido-3-amino-2,3-dideoxy-alpha-D-glucuronate. UDP-2-acetamido-2-deoxy-alpha-D-ribo-hex-3-uluronate + L-Glutamate <=> UDP-2-acetamido-3-amino-2,3-dideoxy-alpha-D-glucuronate + 2-Oxoglutarate (R10141, EC 2.6.1.98). Catalysed by UDP-2-acetamido-2-deoxy-ribo-hexuluronate aminotransferase: ACRYA_1272.
  1D-myo-Inositol 3-phosphate <=> myo-Inositol. 1D-myo-Inositol 3-phosphate + H2O <=> myo-Inositol + Orthophosphate (R01187, EC 3.1.3.25). Catalysed by myo-inositol-1(or 4)-monophosphatase: ACRYA_0525, suhB (ACRYA_1526).
  Dihydrolipoylprotein <=> Lipoylprotein. Dihydrolipoylprotein + NAD+ <=> Lipoylprotein + NADH + H+ (R03815, EC 1.8.1.4). Catalysed by dihydrolipoyl dehydrogenase: lpdA.
  UDP-alpha-D-galactose <=> UDP-glucose. UDP-glucose <=> UDP-alpha-D-galactose (R00291, EC 5.1.3.2). Catalysed by UDP-glucose 4-epimerase: ACRYA_0781.
  1-Acyl-sn-glycerol 3-phosphate <=> Phosphatidate. Phosphatidate + CoA <=> 1-Acyl-sn-glycerol 3-phosphate + Acyl-CoA (R02241, EC 2.3.1.51). Catalysed by 1-acyl-sn-glycerol-3-phosphate acyltransferase: plsC (ACRYA_1731).
  (S)-1-Pyrroline-5-carboxylate <=> L-Proline. L-Proline + NAD+ <=> (S)-1-Pyrroline-5-carboxylate + NADH + H+ (R01248, EC 1.5.1.2). Catalysed by pyrroline-5-carboxylate reductase: proC.
  dTDP-4-oxo-6-deoxy-D-glucose <=> dTDP-4-amino-4,6-dideoxy-D-galactose. dTDP-4-amino-4,6-dideoxy-D-galactose + 2-Oxoglutarate <=> dTDP-4-oxo-6-deoxy-D-glucose + L-Glutamate (R04438, EC 2.6.1.59). Catalysed by dTDP-4-amino-4,6-dideoxygalactose transaminase: ACRYA_0140.
  Prephenate <=> Phenylpyruvate. Prephenate <=> Phenylpyruvate + H2O + CO2 (R01373, EC 4.2.1.51). Catalysed by chorismate mutase / prephenate dehydratase: pheA.
  Phenylpyruvate <=> L-Phenylalanine. L-Phenylalanine + 2-Oxoglutarate <=> Phenylpyruvate + L-Glutamate (R00694, EC 2.6.1.1, 2.6.1.9). Catalysed by aspartate aminotransferase: aspB; histidinol-phosphate aminotransferase: hisC.
  Siroheme <=> 12,18-Didecarboxysiroheme. Siroheme <=> 12,18-Didecarboxysiroheme + 2 CO2 (R12000, EC 4.1.1.111). Catalysed by siroheme decarboxylase: ACRYA_1448.
  L-Arogenate <=> L-Phenylalanine. L-Arogenate <=> L-Phenylalanine + H2O + CO2 (R00691, EC 4.2.1.51). Catalysed by chorismate mutase / prephenate dehydratase: pheA.
  D-Glucose 1-phosphate <=> D-Glucose 6-phosphate (R08639, EC 5.4.2.2). Catalysed by phosphomannomutase / phosphoglucomutase: ACRYA_0787.
  Thiosulfate <=> Tetrathionate. 2 Thiosulfate + 2 Ferricytochrome c <=> Tetrathionate + 2 Ferrocytochrome c (R00029, EC 1.8.2.2). Catalysed by thiosulfate dehydrogenase: ACRYA_1112.
  GDP-4-dehydro-6-deoxy-D-mannose <=> GDP-L-fucose. GDP-L-fucose + NADP+ <=> GDP-4-dehydro-6-deoxy-D-mannose + NADPH + H+ (R05692, EC 1.1.1.271). Catalysed by GDP-L-fucose synthase: ACRYA_0759.
  Ubiquinone + NADH + H+ => Ubiquinol + NAD+. Ubiquinone + NADH + H+ + 4 H+ <=> Ubiquinol + NAD+ + 4 H+ (R11945, EC 7.1.1.2). Catalysed by NADH-quinone oxidoreductase subunit A: nuoA (ACRYA_1653); NADH-quinone oxidoreductase subunit B: nuoB (ACRYA_1654); NADH-quinone oxidoreductase subunit E: nuoE (ACRYA_1656); NADH-quinone oxidoreductase subunit F: ACRYA_0114, nuoF (ACRYA_1657); NADH-quinone oxidoreductase subunit G: nuoG (ACRYA_1659); NADH-quinone oxidoreductase subunit H: nuoH (ACRYA_1660); NADH-quinone oxidoreductase subunit I: nuoI (ACRYA_1661); NADH-quinone oxidoreductase subunit J: nuoJ (ACRYA_1662); NADH-quinone oxidoreductase subunit K: nuoK (ACRYA_1663); NADH-quinone oxidoreductase subunit L: nuoL (ACRYA_1664); NADH-quinone oxidoreductase subunit M: nuoM (ACRYA_1665); NADH-quinone oxidoreductase subunit N: nuoN (ACRYA_1666); NADH-quinone oxidoreductase subunit C/D: nuoCD (ACRYA_1655).
  D-Ribose 5-phosphate <=> 5-Phospho-alpha-D-ribose 1-diphosphate. ATP + D-Ribose 5-phosphate <=> AMP + 5-Phospho-alpha-D-ribose 1-diphosphate (R01049, EC 2.7.6.1). Catalysed by ribose-phosphate pyrophosphokinase: prs (ACRYA_1501).
  Thiosulfate <=> Sulfate. Thiosulfate + 5 H2O + 8 Ferricytochrome c <=> 2 Sulfate + 8 Ferrocytochrome c + 10 H+ (R10151). Catalysed by L-cysteine S-thiosulfotransferase: soxA (ACRYA_1216); L-cysteine S-thiosulfotransferase: soxX (ACRYA_1213); S-sulfosulfanyl-L-cysteine sulfohydrolase: soxB (ACRYA_1218); sulfane dehydrogenase subunit SoxC: soxC (ACRYA_1211); sulfur-oxidizing protein SoxY: soxY (ACRYA_1214); sulfur-oxidizing protein SoxZ: soxZ (ACRYA_1215); S-disulfanyl-L-cysteine oxidoreductase SoxD: soxD (ACRYA_1212).
  Hydrogen sulfide <=> Sulfur. Hydrogen sulfide + 2 Ferricytochrome c <=> Sulfur + 2 Ferrocytochrome c + 2 H+ (R09499, EC 1.8.2.3). Catalysed by sulfide dehydrogenase [flavocytochrome c] flavoprotein chain: ACRYA_0730; cytochrome subunit of sulfide dehydrogenase: ACRYA_0731.
  2-Oxoadipate <=> Glutaryl-CoA. 2-Oxoadipate + CoA + NAD+ <=> Glutaryl-CoA + CO2 + NADH + H+ (R01933, EC 1.2.1.-). Catalysed by dihydrolipoyl dehydrogenase: lpdA.
  Malonyl-[acyl-carrier protein] + Hexadecanoyl-[acp] <=> 3-Oxostearoyl-[acp]. Hexadecanoyl-[acp] + Malonyl-[acyl-carrier protein] <=> 3-Oxostearoyl-[acp] + Acyl-carrier protein + CO2 (R07762, EC 2.3.1.179, 2.3.1.41). Catalysed by 3-oxoacyl-[acyl-carrier-protein] synthase I: ACRYA_0670; 3-oxoacyl-[acyl-carrier-protein] synthase II: fabF, ACRYA_0655.
  3-Oxostearoyl-[acp] <=> (3R)-3-Hydroxyoctadecanoyl-[acyl-carrier protein]. 3-Oxostearoyl-[acp] + NADPH + H+ <=> (3R)-3-Hydroxyoctadecanoyl-[acyl-carrier protein] + NADP+ (R07763, EC 1.1.1.100). Catalysed by 3-oxoacyl-[acyl-carrier protein] reductase: ACRYA_0130, fabG, ACRYA_0663.
  (3R)-3-Hydroxyoctadecanoyl-[acyl-carrier protein] <=> (2E)-Octadecenoyl-[acp]. (3R)-3-Hydroxyoctadecanoyl-[acyl-carrier protein] <=> (2E)-Octadecenoyl-[acp] + H2O (R07764, EC 2.3.1.-, 4.2.1.-). Catalysed by 3-hydroxyacyl-[acyl-carrier-protein] dehydratase: fabZ, ACRYA_0667.
  (2E)-Octadecenoyl-[acp] <=> Octadecanoyl-[acyl-carrier protein]. (2E)-Octadecenoyl-[acp] + NADH + H+ <=> Octadecanoyl-[acyl-carrier protein] + NAD+ (R07765, EC 1.3.1.9). Catalysed by enoyl-[acyl-carrier protein] reductase I: fabI.
  CoA <=> Acyl-carrier protein. CoA + Apo-[acyl-carrier protein] <=> Adenosine 3',5'-bisphosphate + Acyl-carrier protein (R01625, EC 2.7.8.7). Catalysed by holo-[acyl-carrier protein] synthase: acpS (ACRYA_1848).
  Propanoyl-CoA <=> Propanoyl phosphate. Propanoyl-CoA + Orthophosphate <=> Propanoyl phosphate + CoA (R00921, EC 2.3.1.8). Catalysed by phosphate acetyltransferase: pta.
  Fumarate <=> L-Aspartate. L-Aspartate <=> Fumarate + Ammonia (R00490, EC 4.3.1.1). Catalysed by aspartate ammonia-lyase: aspA (ACRYA_1605).
  L-Glutamate <=> L-Glutamine. L-Glutamine + H2O <=> L-Glutamate + Ammonia (R00256, EC 3.5.1.2, 6.3.5.5). Catalysed by carbamoyl-phosphate synthase large subunit: carB; carbamoyl-phosphate synthase small subunit: carA; phosphoribosylformylglycinamidine synthase subunit PurQ / glutaminase: purQ.
  2-Oxoglutaramate <=> 2-Oxoglutarate. 2-Oxoglutaramate + H2O <=> 2-Oxoglutarate + Ammonia (R00269, EC 3.5.1.3). Catalysed by omega-amidase: ACRYA_0845.
  L-Glutamate <=> D-Glutamate (R00260, EC 5.1.1.3). Catalysed by glutamate racemase: murI (ACRYA_1682).
  (4R)-4-Hydroxy-2-oxoglutarate <=> L-erythro-4-Hydroxyglutamate. L-erythro-4-Hydroxyglutamate + 2-Oxoglutarate <=> (4R)-4-Hydroxy-2-oxoglutarate + L-Glutamate (R05052, EC 2.6.1.1). Catalysed by aspartate aminotransferase: aspB.
  Glyoxylate <=> Glycolate. Glycolate + Acceptor <=> Glyoxylate + Reduced acceptor (R00476, EC 1.1.99.14). Catalysed by glycolate dehydrogenase FAD-linked subunit: ACRYA_0515; glycolate dehydrogenase iron-sulfur subunit: ACRYA_1122.
  Ammonia <=> Hydroxylamine. Ammonia + NAD+ + H2O <=> Hydroxylamine + NADH + H+ (R00143, EC 1.7.99.1). Catalysed by nitrite reductase (NO-forming) / hydroxylamine reductase: ACRYA_1439.
  Acetate <=> Acetyl adenylate. ATP + Acetate <=> Diphosphate + Acetyl adenylate (R00316, EC 6.2.1.1). Catalysed by acetyl-CoA synthetase: ACRYA_0278.
  Acetyl adenylate <=> Acetyl-CoA. Acetyl adenylate + CoA <=> AMP + Acetyl-CoA (R00236, EC 6.2.1.1). Catalysed by acetyl-CoA synthetase: ACRYA_0278.
  Acetaldehyde <=> Acetate. Acetaldehyde + NADP+ + H2O <=> Acetate + NADPH + H+ (R00711, EC 1.2.1.-). Catalysed by aldehyde dehydrogenase: aldB (ACRYA_0377).
  Pyruvate <=> L-Cysteine. L-Cysteine + H2O <=> Hydrogen sulfide + Pyruvate + Ammonia (R00782, EC 4.4.1.13). Catalysed by cysteine-S-conjugate beta-lyase: metC; cysteine-S-conjugate beta-lyase: ACRYA_1257.
  L-Cystine <=> Thiocysteine. L-Cystine + H2O <=> Pyruvate + Ammonia + Thiocysteine (R02408, EC 4.4.1.13). Catalysed by cysteine-S-conjugate beta-lyase: metC; cysteine-S-conjugate beta-lyase: ACRYA_1257.
  L-Cysteate <=> 3-Sulfopyruvate. L-Cysteate + 2-Oxoglutarate <=> 3-Sulfopyruvate + L-Glutamate (R02433, EC 2.6.1.1). Catalysed by aspartate aminotransferase: aspB.
  D-Alanine <=> D-Alanyl-D-alanine. ATP + 2 D-Alanine <=> ADP + Orthophosphate + D-Alanyl-D-alanine (R01150, EC 6.3.2.4). Catalysed by D-alanine-D-alanine ligase: ddlA (ACRYA_0622), ACRYA_a0049, ACRYA_a0070.
  D-Alanine <=> O-D-Alanyl-poly(ribitol phosphate). ATP + D-Alanine + Poly(ribitol phosphate) <=> AMP + Diphosphate + O-D-Alanyl-poly(ribitol phosphate) (R02718, EC 6.1.1.13). Catalysed by D-alanine--poly(phosphoribitol) ligase subunit 1: dltA (ACRYA_0843).
  3-Sulfinylpyruvate <=> 3-Sulfino-L-alanine. 3-Sulfino-L-alanine + 2-Oxoglutarate <=> 3-Sulfinylpyruvate + L-Glutamate (R02619, EC 2.6.1.1). Catalysed by aspartate aminotransferase: aspB.
  Mercaptopyruvate <=> L-Cysteine. L-Cysteine + 2-Oxoglutarate <=> Mercaptopyruvate + Glutamate (R00896, EC 2.6.1.1). Catalysed by aspartate aminotransferase: aspB.
  Phosphoenolpyruvate <=> Pyruvate. Nucleoside triphosphate + Pyruvate <=> NDP + Phosphoenolpyruvate (R02320, EC 2.7.1.40). Catalysed by pyruvate kinase: pykF.
  Oxaloacetate <=> L-Aspartate. L-Aspartate + H2O + Oxygen <=> Oxaloacetate + Ammonia + Hydrogen peroxide (R00357, EC 1.4.3.16). Catalysed by L-aspartate oxidase: nadB.
  Oxaloacetate <=> Pyruvate. Oxaloacetate + 2 Sodium cation <=> Pyruvate + CO2 + 2 Sodium cation (R12212, EC 7.2.4.2). Catalysed by oxaloacetate decarboxylase (Na+ extruding) subunit gamma: ACRYA_1804.
  2-Oxoglutarate <=> Succinyl-CoA. 2-Oxoglutarate + CoA + NAD+ <=> Succinyl-CoA + CO2 + NADH + H+ (R08549, EC 1.2.1.105). Catalysed by dihydrolipoyl dehydrogenase: lpdA.
  D-Glutamate <=> D-Glutamine. D-Glutamine + H2O <=> D-Glutamate + Ammonia (R01579, EC 3.5.1.2). Catalysed by phosphoribosylformylglycinamidine synthase subunit PurQ / glutaminase: purQ.
  (S)-3-Hydroxyisobutyrate <=> (S)-Methylmalonate semialdehyde. (S)-3-Hydroxyisobutyrate + NAD+ <=> (S)-Methylmalonate semialdehyde + NADH + H+ (R05066, EC 1.1.1.31). Catalysed by 3-hydroxyisobutyrate dehydrogenase: ACRYA_0496.
  (9Z,12Z,15Z)-Octadecatrienoic acid <=> Phosphatidylcholine. Phosphatidylcholine + H2O <=> 1-Acyl-sn-glycero-3-phosphocholine + (9Z,12Z,15Z)-Octadecatrienoic acid (R07859, EC 3.1.1.4). Catalysed by phospholipase A1/A2: pldA (ACRYA_1079).
  (9Z,12Z,15Z)-Octadecatrienoic acid <=> Phosphatidylcholine. Phosphatidylcholine + H2O <=> 2-Acyl-sn-glycero-3-phosphocholine + (9Z,12Z,15Z)-Octadecatrienoic acid (R07860, EC 3.1.1.32). Catalysed by phospholipase A1/A2: pldA.
  GTP <=> Guanosine 3'-diphosphate 5'-triphosphate. ATP + GTP <=> AMP + Guanosine 3'-diphosphate 5'-triphosphate (R00429, EC 2.7.6.5). Catalysed by GTP diphosphokinase / guanosine-3',5'-bis(diphosphate) 3'-diphosphatase: spoT (ACRYA_1558).
  Guanosine 3'-diphosphate 5'-triphosphate <=> Guanosine 3',5'-bis(diphosphate). Guanosine 3'-diphosphate 5'-triphosphate + H2O <=> Guanosine 3',5'-bis(diphosphate) + Orthophosphate (R03409, EC 3.6.1.11, 3.6.1.40). Catalysed by exopolyphosphatase / guanosine-5'-triphosphate,3'-diphosphate pyrophosphatase: gppA (ACRYA_0527), ACRYA_0986.
  Guanosine 3',5'-bis(diphosphate) <=> GDP. Guanosine 3',5'-bis(diphosphate) + H2O <=> GDP + Diphosphate (R00336, EC 3.1.7.2). Catalysed by GTP diphosphokinase / guanosine-3',5'-bis(diphosphate) 3'-diphosphatase: spoT.
  GDP <=> GTP. GTP + Pyruvate <=> GDP + Phosphoenolpyruvate (R00430, EC 2.7.1.40). Catalysed by pyruvate kinase: pykF.
  GTP <=> 3',5'-Cyclic GMP. GTP <=> 3',5'-Cyclic GMP + Diphosphate (R00434, EC 4.6.1.1). Catalysed by adenylate cyclase: ACRYA_0917.
  3',5'-Cyclic GMP <=> GMP. 3',5'-Cyclic GMP + H2O <=> GMP (R01234, EC 3.1.4.17). Catalysed by 3',5'-cyclic-nucleotide phosphodiesterase: ACRYA_0269.
  Guanine <=> GMP. GMP + Diphosphate <=> Guanine + 5-Phospho-alpha-D-ribose 1-diphosphate (R01229, EC 2.4.2.22). Catalysed by xanthine phosphoribosyltransferase: ACRYA_1109.
  Xanthine <=> Xanthosine 5'-phosphate. Xanthosine 5'-phosphate + Diphosphate <=> Xanthine + 5-Phospho-alpha-D-ribose 1-diphosphate (R02142, EC 2.4.2.22). Catalysed by xanthine phosphoribosyltransferase: ACRYA_1109.
  Xanthosine 5'-phosphate <=> Xanthosine. Xanthosine 5'-phosphate + H2O <=> Xanthosine + Orthophosphate (R02719, EC 3.1.3.5). Catalysed by 5'/3'-nucleotidase: umpG.
  Xanthosine <=> Xanthine. Xanthosine + Orthophosphate <=> Xanthine + alpha-D-Ribose 1-phosphate (R02297, EC 2.4.2.1). Catalysed by purine/pyrimidine-nucleoside phosphorylase: ACRYA_0689, ACRYA_1227.
  dGTP <=> dGMP. dGTP + H2O <=> dGMP + Diphosphate (R01855, EC 3.6.1.-). Catalysed by XTP/dITP diphosphohydrolase: ACRYA_0587.
  dGTP <=> Deoxyguanosine. dGTP + H2O <=> Deoxyguanosine + Triphosphate (R01856, EC 3.1.5.1). Catalysed by dGTPase: dgt (ACRYA_a0010).
  Deoxyguanosine <=> dGMP. dGMP + H2O <=> Deoxyguanosine + Orthophosphate (R01968, EC 3.1.3.5). Catalysed by 5'/3'-nucleotidase: umpG.
  GTP <=> dGTP. GTP + Formate <=> dGTP + CO2 + H2O (R11633, EC 1.1.98.6). Catalysed by ribonucleoside-triphosphate reductase (formate): nrdD2 (ACRYA_1013).
  Tetrahydrofolate <=> 10-Formyltetrahydrofolate. 10-Formyltetrahydrofolate + H2O <=> Formate + Tetrahydrofolate (R00944, EC 3.5.1.10). Catalysed by formyltetrahydrofolate deformylase: purU (ACRYA_0827).
  Folinic acid <=> 5,10-Methenyltetrahydrofolate. ATP + Folinic acid + H+ <=> ADP + Orthophosphate + 5,10-Methenyltetrahydrofolate (R02301, EC 6.3.3.2). Catalysed by 5-formyltetrahydrofolate cyclo-ligase: fau (ACRYA_1150).
  Tetrahydrofolate <=> 10-Formyltetrahydrofolate. L-Methionyl-tRNA + 10-Formyltetrahydrofolate <=> Tetrahydrofolate + N-Formylmethionyl-tRNA (R03940, EC 2.1.2.9). Catalysed by methionyl-tRNA formyltransferase: fmt (ACRYA_1627).
  Tetrahydrofolate <=> 5,10-Methenyltetrahydrofolate. 5'-Phosphoribosylglycinamide + 5,10-Methenyltetrahydrofolate + H2O <=> 5'-Phosphoribosyl-N-formylglycinamide + Tetrahydrofolate (R04326, EC 2.1.2.2). Catalysed by phosphoribosylglycinamide formyltransferase 1: purN.
  L-Methionine <=> Methanethiol. O-Acetyl-L-homoserine + Methanethiol <=> L-Methionine + Acetate (R00651, EC 2.5.1.49). Catalysed by O-acetylhomoserine (thiol)-lyase: metY (ACRYA_0026).
  Adenylyl sulfate <=> P1,P4-Bis(5'-adenosyl)tetraphosphate. Adenylyl sulfate + ATP <=> Sulfate + P1,P4-Bis(5'-adenosyl)tetraphosphate (R01618, EC 2.7.7.53). Catalysed by ATP adenylyltransferase: ACRYA_0625.
  Adenosine <=> Adenine. Adenosine + Orthophosphate <=> Adenine + alpha-D-Ribose 1-phosphate (R01561, EC 2.4.2.1). Catalysed by purine-nucleoside/S-methyl-5'-thioadenosine phosphorylase / adenosine deaminase: ACRYA_0826; purine/pyrimidine-nucleoside phosphorylase: ACRYA_0689, ACRYA_1227.
  AMP <=> Adenine. AMP + Diphosphate <=> Adenine + 5-Phospho-alpha-D-ribose 1-diphosphate (R00190, EC 2.4.2.7). Catalysed by adenine phosphoribosyltransferase: apt (ACRYA_1539).
  P1,P4-Bis(5'-adenosyl)tetraphosphate <=> ADP. ADP + ATP <=> Orthophosphate + P1,P4-Bis(5'-adenosyl)tetraphosphate (R00126, EC 2.7.7.53). Catalysed by ATP adenylyltransferase: ACRYA_0625.
  ATP <=> 3',5'-Cyclic AMP. ATP <=> 3',5'-Cyclic AMP + Diphosphate (R00089, EC 4.6.1.1). Catalysed by adenylate cyclase: ACRYA_0917.
  3',5'-Cyclic AMP <=> AMP. 3',5'-Cyclic AMP + H2O <=> AMP (R00191, EC 3.1.4.17). Catalysed by 3',5'-cyclic-nucleotide phosphodiesterase: ACRYA_0269.
  dATP <=> dADP. dATP + Pyruvate <=> dADP + Phosphoenolpyruvate (R01138, EC 2.7.1.40). Catalysed by pyruvate kinase: pykF.
  dADP <=> dAMP. ATP + dAMP <=> ADP + dADP (R01547, EC 2.7.4.3). Catalysed by adenylate kinase: adk, adkII.
  dAMP <=> Deoxyadenosine. dAMP + H2O <=> Deoxyadenosine + Orthophosphate (R02088, EC 3.1.3.5). Catalysed by 5'/3'-nucleotidase: umpG.
  ATP <=> dATP. ATP + Formate <=> dATP + CO2 + H2O (R11634, EC 1.1.98.6). Catalysed by ribonucleoside-triphosphate reductase (formate): nrdD2.
  1-(5'-Phosphoribosyl)-5-amino-4-imidazolecarboxamide <=> 5-Amino-4-imidazolecarboxyamide. 1-(5'-Phosphoribosyl)-5-amino-4-imidazolecarboxamide + Diphosphate <=> 5-Amino-4-imidazolecarboxyamide + 5-Phospho-alpha-D-ribose 1-diphosphate (R04378, EC 2.4.2.7). Catalysed by adenine phosphoribosyltransferase: apt.
